Lactobacillus acetotolerans strain UBA5347 (Tjmoutinho/Lactobacillus): genome-scale metabolic model of Lactobacillus acetotolerans
File 1600.20.xml in the GitHub repository Tjmoutinho/Lactobacillus.

The model has 821 reactions, 910 metabolites and 352 genes. Metabolites by compartment: cytosol 815, extracellular 95.
The model file names no subsystems; reactions are grouped by the subsystem or pathway that their identifiers have in BiGG, VMH, KEGG or MetaCyc, so a group may be only a fragment of its pathway.

Subsystems (reactions, genes):
- Reactions with no subsystem: 250, 177
- Transport: 97, 47
- Exchange and demand reactions: 96, 0
- Pyrimidine metabolism: 30, 27
- Purine metabolism: 24, 16
- Porphyrin and chlorophyll metabolism: 24, 2
- Fatty acid biosynthesis: 18, 4
- Glycolysis / Gluconeogenesis: 14, 20
- Glycerophospholipid metabolism: 12, 7
- Amino sugar and nucleotide sugar metabolism: 12, 10
- Pentose phosphate pathway: 12, 11
- Pantothenate and CoA biosynthesis: 9, 4
- Terpenoid backbone biosynthesis: 9, 6
- Pentose and glucuronate interconversions: 8, 9
- Thiamine metabolism: 8, 9
- One carbon pool by folate: 8, 5
- Pyruvate metabolism: 8, 9
- Peptidoglycan biosynthesis: 7, 5
- Alanine, aspartate and glutamate metabolism: 7, 7
- Galactose metabolism: 7, 8
- Glycine, serine and threonine metabolism: 7, 3
- Nicotinate and nicotinamide metabolism: 7, 7
- Starch and sucrose metabolism: 6, 6
- Fatty acid elongation: 6, 1
- Fructose and mannose metabolism: 6, 6
- Anthocyanin biosynthesis: 6, 1
- Ubiquinone and other terpenoid-quinone biosynthesis: 6, 0
- Primary bile acid biosynthesis: 4, 1
- Cysteine and methionine metabolism: 4, 4
- Atrazine degradation: 4, 2
- Steroid biosynthesis: 4, 1
- Retinol metabolism: 4, 2
- Arginine and proline metabolism: 3, 1
- Histidine metabolism: 3, 3
- Glyoxylate and dicarboxylate metabolism: 3, 2
- Chloroalkane and chloroalkene degradation: 3, 2
- Lysine biosynthesis: 3, 0
- Drug metabolism - cytochrome P450: 3, 1
- Propanoate metabolism: 3, 4
- Glutathione metabolism: 3, 2
- Valine, leucine and isoleucine degradation: 3, 1
- D-Glutamine and D-glutamate metabolism: 3, 2
- Methane metabolism: 2, 4
- Vitamin B6 metabolism: 2, 1
- Taurine and hypotaurine metabolism: 2, 2
- Fatty Acid Degradation: 2, 2
- Riboflavin metabolism: 2, 1
- Carbon fixation in photosynthetic organisms: 2, 2
- Ether lipid metabolism: 2, 1
- Lysine degradation: 2, 1
- Naphthalene degradation: 2, 1
- D-Alanine metabolism: 2, 2
- Carotenoid biosynthesis: 2, 2
- Glycerolipid metabolism: 2, 2
- Benzoate degradation: 2, 1
- Folate biosynthesis: 2, 1
- (aminomethyl)phosphonate degradation: 1, 1
- beta-Alanine metabolism: 1, 1
- Phosphonate and phosphinate metabolism: 1, 1
- pyruvate fermentation to opines: 1, 1
- Phenylalanine metabolism: 1, 1
- Sphingolipid metabolism: 1, 1
- fructan biosynthesis: 1, 2
- glycerol degradation I: 1, 1
- citrate lyase activation: 1, 1
- Clavulanic acid biosynthesis: 1, 1
- Synthesis and degradation of ketone bodies: 1, 1
- Flavone and flavonol biosynthesis: 1, 1
- Butanoate metabolism: 1, 1
- Streptomycin biosynthesis: 1, 2
- rubber biosynthesis: 1, 1
- Nitrogen metabolism: 1, 1
- sophoraflavanone G biosynthesis: 1, 1
- galactitol degradation: 1, 1
- ATP biosynthesis: 1, 5
- Lipopolysaccharide biosynthesis: 1, 1
- superpathway of methylglyoxal degradation: 1, 2
- Cyanoamino acid metabolism: 1, 1
- Metabolism of xenobiotics by cytochrome P450: 1, 1
- Ascorbate and aldarate metabolism: 1, 1
- Glycosphingolipid biosynthesis - ganglio series: 1, 1
- vicianin bioactivation: 1, 1
- Drug metabolism - other enzymes: 1, 1
- C5-Branched dibasic acid metabolism: 1, 1
- Tyrosine metabolism: 1, 1
- sedoheptulose bisphosphate bypass: 1, 3
- pentose phosphate pathway (oxidative branch) I: 1, 1
- superpathway of pentose and pentitol degradation: 1, 1
- L-leucine degradation I: 1, 0
- poly(ribitol phosphate) wall teichoic acid biosynthesis I (B. subtilis): 1, 0
- L-isoleucine degradation I: 1, 0
- enterobacterial common antigen biosynthesis: 1, 0
- superpathway of chorismate metabolism: 1, 0
- trehalose biosynthesis I: 1, 0
- superpathway of ergosterol biosynthesis I: 1, 0

Biomass reaction GramPositiveBiomass auto biomass: 41.2914 ATP + 0.00793966 NAD + 0.00793966 NADP + 0.00793966 CoA + 0.00793966 FAD + 0.00793966 Pyridoxal phosphate + 0.00793966 S-Adenosyl-L-methionine + 0.261005 L-Glutamate + 0.00793966 Heme + 0.00793966 Mn2+ + 0.409331 Glycine + 0.00793966 Zn2+ + 0.267561 L-Alanine + 0.0424026 GTP + 0.323695 L-Lysine + 0.148326 L-Aspartate + 0.00793966 GSH + 0.00793966 Sulfate + 0.193398 L-Arginine + 0.0261242 CTP + 0.261005 L-Glutamine + 0.216753 L-Serine + 0.00793966 TPP + 0.00793966 Cu2+ + 0.113498 L-Methionine + 0.0282247 UTP + 0.00793966 Ca2+ + 0.0544956 L-Tryptophan + 0.176189 L-Phenylalanine + 41.257 H+ + 0.11104 L-Tyrosine + 0.056954 L-Cysteine + 0.00793966 Tetrahydrofolate + 0.00793966 Cl- + 0.34746 L-Leucine + 0.0174005 dATP + 0.00793966 Putrescine + 0.0819482 L-Histidine + 0.161028 L-Proline + 0.148326 L-Asparagine + 0.00793966 Co2+ + 0.307716 L-Valine + 0.186842 L-Threonine + 0.00793966 Calomide + 0.00793966 10-Formyltetrahydrofolate + 0.00793966 K+ + 0.00793966 Riboflavin + 0.009477 dGTP + 0.00793966 Mg + 0.00793966 Spermidine + 0.270429 L-Isoleucine + 0.00793966 5-Methyltetrahydrofolate + 0.009477 dCTP + 0.0174005 TTP + 0.00793966 Siroheme + 0.00180606 Bactoprenyl diphosphate + 0.00793966 Fe2+ + 0.00793966 fe3 + 0.00180606 tcam + 0.00793966 ACP + 0.00793966 2-Demethylmenaquinone 8 + 0.00793966 Menaquinone 8 + 0.00858713 phosphatidylethanolamine dioctadecanoyl + 0.00858713 Phosphatidylglycerol dioctadecanoyl + 0.00793966 Ubiquinone-8 + 0.00180606 Peptidoglycan polymer (n subunits) + 0.00180606 glycerol teichoic acid (n=45), linked, unsubstituted + 0.00180606 glycerol teichoic acid (n=45), linked, D-ala substituted + 0.00180606 glycerol teichoic acid (n=45), linked, glucose substituted + 0.00858713 Diisoheptadecanoylphosphatidylethanolamine + 0.00858713 Dianteisoheptadecanoylphosphatidylethanolamine + 0.00858713 Diisoheptadecanoylphosphatidylglycerol + 0.00858713 Dianteisoheptadecanoylphosphatidylglycerol + 0.00180606 Stearoyllipoteichoic acid (n=24), linked, unsubstituted + 0.00180606 Isoheptadecanoyllipoteichoic acid (n=24), linked, unsubstituted + 0.00180606 Anteisoheptadecanoyllipoteichoic acid (n=24), linked, unsubstituted + 0.00180606 Stearoyllipoteichoic acid (n=24), linked, glucose substituted + 0.00180606 Isoheptadecanoyllipoteichoic acid (n=24), linked, glucose substituted + 0.00180606 Anteisoheptadecanoyllipoteichoic acid (n=24), linked, glucose substituted + 0.00180606 Stearoyllipoteichoic acid (n=24), linked, N-acetyl-D-glucosamine + 0.00180606 Isoheptadecanoyllipoteichoic acid (n=24), linked, N-acetyl-D-glucosamine + 0.00180606 Anteisoheptadecanoyllipoteichoic acid (n=24), linked, N-acetyl-D-glucosamine + 0.00180606 Stearoyllipoteichoic acid (n=24), linked, D-alanine substituted + 0.00180606 Isoheptadecanoyllipoteichoic acid (n=24), linked, D-alanine substituted + 0.00180606 Anteisoheptadecanoyllipoteichoic acid (n=24), linked, D-alanine substituted + 0.00858713 Stearoylcardiolipin (B. subtilis) + 0.00858713 Isoheptadecanoylcardiolipin (B. subtilis) + 0.00858713 Anteisoheptadecanoylcardiolipin (B. subtilis) + Protein biosynthesis + DNA replication + RNA transcription => 45.354 H2O + 41.257 ADP + 41.2491 Phosphate + 0.184901 PPi + 0.00793966 Dimethylbenzimidazole + 0.00793966 Cobinamide + Biomass + 0.00793966 apo-ACP + 0.00722423 Peptidoglycan polymer (n-1 subunits)